AGORA2 Enterococcus faecium VAN 335: Drug metabolism
Organism: Enterococcus faecium VAN 335
4 reactions and 2 genes.

- Chloramphenicol + H+ + NADPH ⇌ H2O + NADP+ + Nitrosochloramphenicol in the cytosol. Chloramphenicol Microbiota nitroreduction, encoded by 1157469.3.2660.peg.
- Clonazepam + 3 H+ + 3 NADPH ⇌ 7-Aminoclonazepam + 2 H2O + 3 NADP+ in the cytosol. Clonazepam Microbiota nitroreduction, encoded by 1157469.3.2660.peg.
- Gemcitabine + H2O + H+ → 2,2-Difluorodeoxyuridine + Ammonium in the cytosol. Cytidine Deaminase (Gemcitabine), encoded by 1157469.3.66.peg.
- 3 H+ + 3 NADPH + Nitrazepam, Benzalin, Neozepam ⇌ 7-Amino Nitrozepam + 2 H2O + 3 NADP+ in the cytosol. Nitrazepam Microbiota nitroreduction, encoded by 1157469.3.2660.peg.

Genes: 1157469.3.2660.peg, 1157469.3.66.peg